Lysine metabolism in Saccharomyces cerevisiae
Subsystem of Lahtvee2016 - Automatically generated model for S. cerevisiae - osmo200_2 (BioModels MODEL1511100010), a genome-scale metabolic model of Saccharomyces cerevisiae. It holds 8 reactions.

1. 2-aminoadipate transaminase, EC 2.6.1.39
   L-glutamate + 2-oxoadipate <-> 2-oxoglutarate + L-2-aminoadipate  (cytosol)

2. Saccharopine dehydrogenase [NAD+, L-lysine-forming], EC 1.5.1.7
   L-saccharopine + NAD(+) + H2O <-> NADH + 2-oxoglutarate + L-lysine  (cytosol)

3. L-aminoadipate-semialdehyde dehydrogenase, EC 1.2.1.31
   ATP + NADPH + L-2-aminoadipate -> AMP + NADP(+) + L-2-aminoadipate 6-semialdehyde + diphosphate  (cytosol)

4. Saccharopine dehydrogenase [NADP+, L-glutamate-forming], EC 1.5.1.10
   NADPH + L-glutamate + L-2-aminoadipate 6-semialdehyde <-> L-saccharopine + NADP(+) + H2O  (cytosol)

5. L-aminoadipate-semialdehyde dehydrogenase, EC 1.2.1.31
   ATP + NADH + L-2-aminoadipate -> AMP + NAD(+) + L-2-aminoadipate 6-semialdehyde + diphosphate  (cytosol)

6. Homoisocitrate dehydrogenase, mitochondrial, EC 1.1.1.87
   NAD(+) + homoisocitrate <-> NADH + 2-oxoadipate + CO2  (mitochondria)

7. Homoaconitase, mitochondrial, EC 4.2.1.36
   homoisocitrate <-> but-1-ene-1,2,4-tricarboxylate + H2O  (mitochondria)

8. 2-methylcitrate dehydratase, EC 4.2.1.79
   homocitrate <-> but-1-ene-1,2,4-tricarboxylate + H2O  (mitochondria)